Pathway: Microbial metabolism in diverse environments - Aquisalimonas sp. 2447 (part 2 of 2)
KEGG pathway nax01120
Organism: Aquisalimonas sp. 2447 (Prokaryotes > Bacteria > other Gammaproteobacteria > Aquisalimonas)
Derived from the reference map by orthology, which does not show that the pathway is active here.

Further reactions
Pyruvate <=> Phosphoenolpyruvate. ATP + Pyruvate <=> ADP + Phosphoenolpyruvate (R00200, EC 2.7.1.40). Catalysed by pyruvate kinase: pyk (HC341_09860), pyk (HC341_13345).
Pyruvate <=> Acetyl-CoA. Pyruvate + CoA + NAD+ <=> Acetyl-CoA + CO2 + NADH + H+ (R00209, EC 1.2.1.104). Catalysed by pyruvate dehydrogenase E1 component: aceE (HC341_00280); dihydrolipoyl dehydrogenase: lpdA (HC341_00270), lpdA (HC341_00455), HC341_07500; pyruvate dehydrogenase E2 component (dihydrolipoyllysine-residue acetyltransferase): aceF (HC341_00275).
Succinate semialdehyde <=> Succinate. Succinate semialdehyde + NAD+ + H2O <=> Succinate + NADH + H+ (R00713, EC 1.2.1.16). Catalysed by succinate-semialdehyde dehydrogenase / glutarate-semialdehyde dehydrogenase: HC341_03480, HC341_17235.
Succinate semialdehyde <=> Succinate. Succinate semialdehyde + NADP+ + H2O <=> Succinate + NADPH + H+ (R00714, EC 1.2.1.16, 1.2.1.79). Catalysed by succinate-semialdehyde dehydrogenase / glutarate-semialdehyde dehydrogenase: HC341_03480, HC341_17235.
(S)-3-Hydroxybutanoyl-CoA <=> Acetoacetyl-CoA. (S)-3-Hydroxybutanoyl-CoA + NADP+ <=> Acetoacetyl-CoA + NADPH + H+ (R01976, EC 1.1.1.157). Catalysed by 3-hydroxybutyryl-CoA dehydrogenase: HC341_13670.
Adipyl-CoA <=> 5-Carboxy-2-pentenoyl-CoA. Adipyl-CoA + FAD <=> 5-Carboxy-2-pentenoyl-CoA + FADH2 (R06943, EC 1.3.99.-). Catalysed by acyl-CoA dehydrogenase: HC341_06790.
L-Glutamate <=> L-Glutamine. 2 L-Glutamate + NADP+ <=> L-Glutamine + 2-Oxoglutarate + NADPH + H+ (R00114, EC 1.4.1.13). Catalysed by glutamate synthase (NADPH) large chain: gltB; glutamate synthase (NADPH) small chain: HC341_01000.
L-Glutamate <=> 2-Oxoglutarate. L-Glutamate + NAD+ + H2O <=> 2-Oxoglutarate + Ammonia + NADH + H+ (R00243, EC 1.4.1.2, 1.4.1.3). Catalysed by glutamate dehydrogenase (NAD(P)+): HC341_03140; glutamate dehydrogenase: HC341_00250.
2-Oxoglutarate <=> Succinyl-CoA. 2-Oxoglutarate + CoA + NAD+ <=> Succinyl-CoA + CO2 + NADH + H+ (R08549, EC 1.2.1.105). Catalysed by 2-oxoglutarate dehydrogenase E1 component: HC341_00445; dihydrolipoyl dehydrogenase: lpdA, HC341_07500; 2-oxoglutarate dehydrogenase E2 component (dihydrolipoamide succinyltransferase): odhB (HC341_00450).
4-Aminobutanoate <=> Succinate semialdehyde. 4-Aminobutanoate + 2-Oxoglutarate <=> Succinate semialdehyde + L-Glutamate (R01648, EC 2.6.1.19). Catalysed by 4-aminobutyrate aminotransferase: HC341_03465.
L-Glutamate <=> L-Glutamyl-tRNA(Glu). tRNA(Glu) + L-Glutamate + ATP <=> L-Glutamyl-tRNA(Glu) + Diphosphate + AMP (R05578, EC 6.1.1.17). Catalysed by glutamyl-tRNA synthetase: gltX (HC341_13850).
L-Glutamyl-tRNA(Glu) <=> (S)-4-Amino-5-oxopentanoate. L-Glutamyl-tRNA(Glu) + NADPH + H+ <=> (S)-4-Amino-5-oxopentanoate + tRNA(Glu) + NADP+ (R04109, EC 1.2.1.70). Catalysed by glutamyl-tRNA reductase: HC341_15230.
(S)-4-Amino-5-oxopentanoate <=> 5-Aminolevulinate. 5-Aminolevulinate <=> (S)-4-Amino-5-oxopentanoate (R02272, EC 5.4.3.8). Catalysed by glutamate-1-semialdehyde 2,1-aminomutase: hemL (HC341_15490).
5-Aminolevulinate <=> Porphobilinogen. 2 5-Aminolevulinate <=> Porphobilinogen + 2 H2O (R00036, EC 4.2.1.24). Catalysed by porphobilinogen synthase: hemB (HC341_00980).
Porphobilinogen <=> Hydroxymethylbilane. 4 Porphobilinogen + H2O <=> Hydroxymethylbilane + 4 Ammonia (R00084, EC 2.5.1.61). Catalysed by hydroxymethylbilane synthase: hemC (HC341_00215).
Hydroxymethylbilane <=> Uroporphyrinogen III. Hydroxymethylbilane <=> Uroporphyrinogen III + H2O (R03165, EC 4.2.1.75). Catalysed by uroporphyrinogen-III synthase: HC341_00220.
Uroporphyrinogen III <=> Precorrin 2. 2 S-Adenosyl-L-methionine + Uroporphyrinogen III <=> 2 S-Adenosyl-L-homocysteine + Precorrin 2 (R03194, EC 2.1.1.107). Catalysed by uroporphyrin-III C-methyltransferase / precorrin-2 dehydrogenase / sirohydrochlorin ferrochelatase: cobA (HC341_09615); uroporphyrin-III C-methyltransferase: HC341_00225.
Precorrin 2 <=> Sirohydrochlorin. Precorrin 2 + NAD+ <=> Sirohydrochlorin + NADH + H+ (R03947, EC 1.3.1.76). Catalysed by uroporphyrin-III C-methyltransferase / precorrin-2 dehydrogenase / sirohydrochlorin ferrochelatase: cobA.
Isocitrate <=> Glyoxylate. Isocitrate <=> Succinate + Glyoxylate (R00479, EC 4.1.3.1). Catalysed by isocitrate/methylisocitrate lyase: aceA.
3-Phospho-D-glycerate <=> 3-Phosphonooxypyruvate. 3-Phospho-D-glycerate + NAD+ <=> 3-Phosphonooxypyruvate + NADH + H+ (R01513, EC 1.1.1.95). Catalysed by D-3-phosphoglycerate dehydrogenase / 2-oxoglutarate reductase: HC341_04990.
D-Fructose 6-phosphate <=> D-Fructose 1,6-bisphosphate. Diphosphate + D-Fructose 6-phosphate <=> Orthophosphate + D-Fructose 1,6-bisphosphate (R00764, EC 2.7.1.90). Catalysed by ATP-dependent phosphofructokinase / diphosphate-dependent phosphofructokinase: HC341_15465.
D-Ribose 5-phosphate <=> 5-Phospho-alpha-D-ribose 1-diphosphate. ATP + D-Ribose 5-phosphate <=> AMP + 5-Phospho-alpha-D-ribose 1-diphosphate (R01049, EC 2.7.6.1). Catalysed by ribose-phosphate pyrophosphokinase: HC341_15205.
L-Serine <=> O-Acetyl-L-serine. L-Serine + Acetyl-CoA <=> O-Acetyl-L-serine + CoA (R00586, EC 2.3.1.30). Catalysed by serine O-acetyltransferase: cysE (HC341_07735).
L-Serine <=> 5,10-Methylenetetrahydromethanopterin. L-Serine + 5,6,7,8-Tetrahydromethanopterin <=> 5,10-Methylenetetrahydromethanopterin + Glycine + H2O (R09099, EC 2.1.2.1). Catalysed by glycine hydroxymethyltransferase: HC341_03220.
2-Phospho-D-glycerate <=> 3-Phospho-D-glycerate (R01518, EC 5.4.2.11). Catalysed by 2,3-bisphosphoglycerate-dependent phosphoglycerate mutase: gpmA (HC341_11205).
alpha-D-Glucose 6-phosphate <=> beta-D-Fructose 6-phosphate (R02740, EC 5.3.1.9). Catalysed by glucose-6-phosphate isomerase: pgi.
4-Hydroxybenzoate <=> Phenol. 4-Hydroxybenzoate <=> Phenol + CO2 (R01238, EC 4.1.1.61). Catalysed by flavin prenyltransferase: HC341_15480.
Formate <=> CO2. Formate + NAD+ <=> H+ + CO2 + NADH (R00519, EC 1.17.1.9). Catalysed by formate dehydrogenase major subunit: HC341_05745; formate dehydrogenase iron-sulfur subunit: HC341_05750; formate dehydrogenase subunit gamma: HC341_05760; formate dehydrogenase beta subunit: HC341_13180.
S-(Hydroxymethyl)glutathione <=> S-Formylglutathione. S-(Hydroxymethyl)glutathione + NAD+ <=> S-Formylglutathione + NADH + H+ (R06983, EC 1.1.1.284). Catalysed by S-(hydroxymethyl)glutathione dehydrogenase / alcohol dehydrogenase: HC341_18260.
S-Formylglutathione <=> Formate. S-Formylglutathione + H2O <=> Formate + Glutathione (R00527, EC 3.1.2.12). Catalysed by S-formylglutathione hydrolase: fghA (HC341_18255).
Methylamine <=> N-Methyl-L-glutamate. Methylamine + L-Glutamate <=> Ammonia + N-Methyl-L-glutamate (R01586, EC 2.1.1.21). Catalysed by methylamine---glutamate N-methyltransferase subunit A: HC341_01890; methylamine---glutamate N-methyltransferase subunit B: HC341_01895; methylamine---glutamate N-methyltransferase subunit C: HC341_01900.
L-Aspartate 4-semialdehyde <=> (2S,4S)-4-Hydroxy-2,3,4,5-tetrahydrodipicolinate. L-Aspartate 4-semialdehyde + Pyruvate <=> (2S,4S)-4-Hydroxy-2,3,4,5-tetrahydrodipicolinate + H2O (R10147, EC 4.3.3.7). Catalysed by 4-hydroxy-tetrahydrodipicolinate synthase: HC341_02375.
3-Hydroxypimeloyl-CoA <=> 3-Oxopimeloyl-CoA. 3-Hydroxypimeloyl-CoA + NAD+ <=> 3-Oxopimeloyl-CoA + NADH + H+ (R05305, EC 1.1.1.35). Catalysed by 3-hydroxyacyl-CoA dehydrogenase / enoyl-CoA hydratase / 3-hydroxybutyryl-CoA epimerase: fadJ, HC341_10725; 3-hydroxyacyl-CoA dehydrogenase: HC341_05195, HC341_17230.
3-Oxopimeloyl-CoA <=> Glutaryl-CoA. 3-Oxopimeloyl-CoA + CoA <=> Glutaryl-CoA + Acetyl-CoA (R05586, EC 2.3.1.16). Catalysed by acetyl-CoA acyltransferase: fadI.
Urea <=> HCO3- + Ammonia. Urea + 2 H2O <=> HCO3- + 2 Ammonia (R13420, EC 3.5.1.5). Catalysed by urease subunit alpha: ureC (HC341_18130); urease subunit beta: HC341_18135; urease subunit gamma: HC341_18140.
Ammonia <=> L-Glutamine. ATP + L-Glutamate + Ammonia <=> ADP + Orthophosphate + L-Glutamine (R00253, EC 6.3.1.2). Catalysed by glutamine synthetase: glnA (HC341_00055), glnT (HC341_01885).
Acrylic acid <=> Acrylamide. Acrylic acid + Ammonia <=> Acrylamide + H2O (R05551, EC 3.5.1.4). Catalysed by amidase: HC341_02470, HC341_05280.
Acrylamide <=> Acrylonitrile. Acrylamide <=> Acrylonitrile + H2O (R05379, EC 4.2.1.84). Catalysed by nitrile hydratase subunit alpha: HC341_03850, nthA (HC341_04475); nitrile hydratase subunit beta: HC341_03855, nthB (HC341_04470).
3'-Phosphoadenylyl sulfate <=> Adenylyl sulfate. 3'-Phosphoadenylyl sulfate + H2O <=> Adenylyl sulfate + Orthophosphate (R00508, EC 3.1.3.7). Catalysed by 3'(2'), 5'-bisphosphate nucleotidase: cysQ (HC341_16415), cysQ (HC341_17095).
O-Succinyl-L-homoserine + Hydrogen sulfide <=> L-Homocysteine + Succinate (R01288, EC 2.5.1.-). Catalysed by O-succinylhomoserine sulfhydrylase: HC341_05455.
Hydrogen sulfide <=> Polysulfide. n Hydrogen sulfide + n Quinone <=> Polysulfide + n Hydroquinone (R10152, EC 1.8.5.4). Catalysed by sulfide:quinone oxidoreductase: HC341_09285.
3-Oxoadipate <=> 2-Maleylacetate. 3-Oxoadipate + NAD+ <=> 2-Maleylacetate + NADH + H+ (R02988, EC 1.3.1.32). Catalysed by maleylacetate reductase: HC341_08735.
3-Oxoadipate <=> 2-Maleylacetate. 3-Oxoadipate + NADP+ <=> 2-Maleylacetate + NADPH + H+ (R02989, EC 1.3.1.32). Catalysed by maleylacetate reductase: HC341_08735.
Methanethiol <=> Dimethyl sulfide. S-Adenosyl-L-methionine + Methanethiol <=> S-Adenosyl-L-homocysteine + Dimethyl sulfide (R11546, EC 2.1.1.334). Catalysed by methanethiol S-methyltransferase: HC341_06185.
Thiosulfate <=> Sulfite. Thiosulfate + Cyanide ion <=> Sulfite + Thiocyanate (R01931, EC 2.8.1.1). Catalysed by thiosulfate/3-mercaptopyruvate sulfurtransferase: HC341_07625, HC341_08200, HC341_13295.
Thiosulfate <=> Hydrogen sulfide. Thiosulfate + Menaquinol <=> Sulfite + Hydrogen sulfide + Menaquinone (R10149, EC 1.8.5.5). Catalysed by thiosulfate reductase / polysulfide reductase chain A: HC341_06630.
D-Glucose 1-phosphate <=> UDP-glucose. UTP + D-Glucose 1-phosphate <=> Diphosphate + UDP-glucose (R00289, EC 2.7.7.9). Catalysed by UTP--glucose-1-phosphate uridylyltransferase: galU (HC341_16405).
UDP-glucose <=> UDP-glucuronate. UDP-glucose + H2O + 2 NAD+ <=> UDP-glucuronate + 2 NADH + 2 H+ (R00286, EC 1.1.1.22). Catalysed by UDPglucose 6-dehydrogenase: HC341_16430.
O-Phospho-L-serine <=> L-Serine. O-Phospho-L-serine + H2O <=> L-Serine + Orthophosphate (R00582, EC 3.1.3.3). Catalysed by phosphoserine phosphatase: serB (HC341_03660); phosphoserine / homoserine phosphotransferase: thrH (HC341_09640).
Ethanol <=> Acetaldehyde. Ethanol + NAD+ <=> Acetaldehyde + NADH + H+ (R00754, EC 1.1.1.1). Catalysed by S-(hydroxymethyl)glutathione dehydrogenase / alcohol dehydrogenase: HC341_18260.
D-Fructose 1-phosphate <=> Glycerone phosphate. D-Fructose 1-phosphate <=> Glycerone phosphate + D-Glyceraldehyde (R02568, EC 4.1.2.13). Catalysed by fructose-bisphosphate aldolase, class I: HC341_06040.
D-Glucose 1-phosphate <=> alpha-D-Glucose 6-phosphate (R00959, EC 5.4.2.2). Catalysed by phosphomannomutase / phosphoglucomutase: HC341_17400.
Benzoyl phosphate <=> Benzoate. Benzoyl phosphate + H2O <=> Benzoate + Orthophosphate (R01421, EC 3.6.1.7). Catalysed by acylphosphatase: HC341_05650.
Pyridoxamine <=> Pyridoxal. Pyridoxamine + H2O + Oxygen <=> Pyridoxal + Ammonia + Hydrogen peroxide (R01710, EC 1.4.3.5). Catalysed by pyridoxamine 5'-phosphate oxidase: pdxH (HC341_07810).
Pyridoxine <=> Pyridoxal. Pyridoxine + Oxygen <=> Pyridoxal + Hydrogen peroxide (R01711, EC 1.4.3.5). Catalysed by pyridoxamine 5'-phosphate oxidase: pdxH.
L-Homoserine <=> O-Phospho-L-homoserine. ATP + L-Homoserine <=> ADP + O-Phospho-L-homoserine (R01771, EC 2.7.1.39). Catalysed by phosphoserine / homoserine phosphotransferase: thrH.
O-Phospho-L-homoserine <=> L-Threonine. O-Phospho-L-homoserine + H2O <=> L-Threonine + Orthophosphate (R01466, EC 4.2.3.1). Catalysed by threonine synthase: HC341_10320.
L-Threonine <=> Glycine. L-Threonine <=> Glycine + Acetaldehyde (R00751, EC 4.1.2.48). Catalysed by threonine aldolase: HC341_06095.
L-Homoserine <=> L-Aspartate 4-semialdehyde. L-Homoserine + NAD+ <=> L-Aspartate 4-semialdehyde + NADH + H+ (R01773, EC 1.1.1.3). Catalysed by homoserine dehydrogenase: HC341_10325.
L-Homoserine <=> L-Aspartate 4-semialdehyde. L-Homoserine + NADP+ <=> L-Aspartate 4-semialdehyde + NADPH + H+ (R01775, EC 1.1.1.3). Catalysed by homoserine dehydrogenase: HC341_10325.
L-Homoserine <=> O-Succinyl-L-homoserine. Succinyl-CoA + L-Homoserine <=> CoA + O-Succinyl-L-homoserine (R01777, EC 2.3.1.46). Catalysed by homoserine O-acetyltransferase/O-succinyltransferase: HC341_02440, HC341_06160.
N-Succinyl-LL-2,6-diaminoheptanedioate <=> LL-2,6-Diaminoheptanedioate. N-Succinyl-LL-2,6-diaminoheptanedioate + H2O <=> Succinate + LL-2,6-Diaminoheptanedioate (R02734, EC 3.5.1.18). Catalysed by succinyl-diaminopimelate desuccinylase: dapE (HC341_10535).
LL-2,6-Diaminoheptanedioate <=> meso-2,6-Diaminoheptanedioate (R02735, EC 5.1.1.7). Catalysed by diaminopimelate epimerase: dapF (HC341_00180).
meso-2,6-Diaminoheptanedioate <=> L-Lysine. meso-2,6-Diaminoheptanedioate <=> L-Lysine + CO2 (R00451, EC 4.1.1.20). Catalysed by diaminopimelate decarboxylase: lysA (HC341_00185), HC341_15845.
3-Hydroxy-3-(4-methylpent-3-en-1-yl)glutaryl-CoA <=> 7-Methyl-3-oxo-6-octenoyl-CoA. 3-Hydroxy-3-(4-methylpent-3-en-1-yl)glutaryl-CoA <=> 7-Methyl-3-oxo-6-octenoyl-CoA + Acetate (R08090, EC 4.1.3.4). Catalysed by hydroxymethylglutaryl-CoA lyase: HC341_11625.
7-Methyl-3-oxo-6-octenoyl-CoA <=> 5-Methylhex-4-enoyl-CoA + Acetyl-CoA. 7-Methyl-3-oxo-6-octenoyl-CoA + CoA <=> 5-Methylhex-4-enoyl-CoA + Acetyl-CoA (R08091, EC 2.3.1.16). Catalysed by acetyl-CoA acyltransferase: fadI.
(2E)-5-Methylhexa-2,4-dienoyl-CoA <=> 3-Hydroxy-5-methylhex-4-enoyl-CoA. (2E)-5-Methylhexa-2,4-dienoyl-CoA + H2O <=> 3-Hydroxy-5-methylhex-4-enoyl-CoA (R08093, EC 4.2.1.17). Catalysed by enoyl-CoA hydratase: HC341_14870; 3-hydroxyacyl-CoA dehydrogenase / enoyl-CoA hydratase / 3-hydroxybutyryl-CoA epimerase: fadJ, HC341_10725.
3-Hydroxy-5-methylhex-4-enoyl-CoA <=> 5-Methyl-3-oxo-4-hexenoyl-CoA. 3-Hydroxy-5-methylhex-4-enoyl-CoA + NAD+ <=> 5-Methyl-3-oxo-4-hexenoyl-CoA + NADH + H+ (R08094, EC 1.1.1.35). Catalysed by 3-hydroxyacyl-CoA dehydrogenase / enoyl-CoA hydratase / 3-hydroxybutyryl-CoA epimerase: fadJ, HC341_10725.
5-Methyl-3-oxo-4-hexenoyl-CoA <=> 3-Methylcrotonyl-CoA. 5-Methyl-3-oxo-4-hexenoyl-CoA + CoA <=> 3-Methylcrotonyl-CoA + Acetyl-CoA (R08095, EC 2.3.1.16). Catalysed by acetyl-CoA acyltransferase: fadI.
2-Chloromaleylacetate <=> 2-Maleylacetate. 2-Chloromaleylacetate + NADH <=> 2-Maleylacetate + NAD+ + Cl- (R05355, EC 1.3.1.32). Catalysed by maleylacetate reductase: HC341_08735.
O-Phospho-L-serine <=> 3-Phosphonooxypyruvate. O-Phospho-L-serine + 2-Oxoglutarate <=> 3-Phosphonooxypyruvate + L-Glutamate (R04173, EC 2.6.1.52). Catalysed by phosphoserine aminotransferase: serC (HC341_04985).
2,3,4,5-Tetrahydrodipicolinate <=> (2S,4S)-4-Hydroxy-2,3,4,5-tetrahydrodipicolinate. 2,3,4,5-Tetrahydrodipicolinate + NAD+ + H2O <=> (2S,4S)-4-Hydroxy-2,3,4,5-tetrahydrodipicolinate + NADH + H+ (R04198, EC 1.17.1.8). Catalysed by 4-hydroxy-tetrahydrodipicolinate reductase: dapB (HC341_08375).
2,3,4,5-Tetrahydrodipicolinate <=> (2S,4S)-4-Hydroxy-2,3,4,5-tetrahydrodipicolinate. 2,3,4,5-Tetrahydrodipicolinate + NADP+ + H2O <=> (2S,4S)-4-Hydroxy-2,3,4,5-tetrahydrodipicolinate + NADPH + H+ (R04199, EC 1.17.1.8). Catalysed by 4-hydroxy-tetrahydrodipicolinate reductase: dapB.
2-Pyrone-4,6-dicarboxylate <=> (1E)-4-Oxobut-1-ene-1,2,4-tricarboxylate. 2-Pyrone-4,6-dicarboxylate + H2O <=> (1E)-4-Oxobut-1-ene-1,2,4-tricarboxylate (R04277, EC 3.1.1.57). Catalysed by 2-pyrone-4,6-dicarboxylate lactonase: HC341_04190.
2-Bromomaleylacetate <=> 2-Maleylacetate. 2-Bromomaleylacetate + NADH + H+ <=> 2-Maleylacetate + NAD+ + Bromide (R07781, EC 1.3.1.32). Catalysed by maleylacetate reductase: HC341_08735.
2,3,4,5-Tetrahydrodipicolinate <=> N-Succinyl-2-L-amino-6-oxoheptanedioate. Succinyl-CoA + 2,3,4,5-Tetrahydrodipicolinate + H2O <=> CoA + N-Succinyl-2-L-amino-6-oxoheptanedioate (R04365, EC 2.3.1.117). Catalysed by 2,3,4,5-tetrahydropyridine-2,6-dicarboxylate N-succinyltransferase: dapD (HC341_10525).
N-Succinyl-LL-2,6-diaminoheptanedioate <=> N-Succinyl-2-L-amino-6-oxoheptanedioate. N-Succinyl-LL-2,6-diaminoheptanedioate + 2-Oxoglutarate <=> N-Succinyl-2-L-amino-6-oxoheptanedioate + L-Glutamate (R04475, EC 2.6.1.17). Catalysed by acetylornithine/N-succinyldiaminopimelate aminotransferase: HC341_06710; N-succinyldiaminopimelate aminotransferase: dapC (HC341_10520).
1,2-Dichloroethane <=> 2-Chloroethanol. 1,2-Dichloroethane + H2O <=> 2-Chloroethanol + Hydrochloric acid (R05284, EC 3.8.1.5). Catalysed by haloalkane dehalogenase: HC341_04385.
Chloroacetic acid <=> Glycolate. Chloroacetic acid + H2O <=> Glycolate + Hydrochloric acid (R05287, EC 3.8.1.2, 3.8.1.3). Catalysed by 2-haloacid dehalogenase: HC341_10560; haloacetate dehalogenase: HC341_07505, HC341_09105.
trans-1,3-Dichloropropene <=> trans-3-Chloro-2-propene-1-ol. trans-1,3-Dichloropropene + H2O <=> trans-3-Chloro-2-propene-1-ol + Hydrochloric acid (R05367, EC 3.8.1.5). Catalysed by haloalkane dehalogenase: HC341_04385.
trans-3-Chloro-2-propene-1-ol <=> trans-3-Chloroallyl aldehyde. trans-3-Chloro-2-propene-1-ol + NAD+ <=> trans-3-Chloroallyl aldehyde + NADH + H+ (R05233, EC 1.1.1.1). Catalysed by S-(hydroxymethyl)glutathione dehydrogenase / alcohol dehydrogenase: HC341_18260.
cis-1,3-Dichloropropene <=> cis-3-Chloro-2-propene-1-ol. cis-1,3-Dichloropropene + H2O <=> cis-3-Chloro-2-propene-1-ol + Hydrochloric acid (R05368, EC 3.8.1.5). Catalysed by haloalkane dehalogenase: HC341_04385.
cis-3-Chloro-2-propene-1-ol <=> cis-3-Chloroallyl aldehyde. cis-3-Chloro-2-propene-1-ol + NAD+ <=> cis-3-Chloroallyl aldehyde + NADH + H+ (R05234, EC 1.1.1.1). Catalysed by S-(hydroxymethyl)glutathione dehydrogenase / alcohol dehydrogenase: HC341_18260.
1,3,4,6-Tetrachloro-1,4-cyclohexadiene <=> 2,4,5-Trichloro-2,5-cyclohexadiene-1-ol. 1,3,4,6-Tetrachloro-1,4-cyclohexadiene + H2O <=> 2,4,5-Trichloro-2,5-cyclohexadiene-1-ol + Hydrochloric acid (R05369, EC 3.8.1.5). Catalysed by haloalkane dehalogenase: HC341_04385.
2,4,5-Trichloro-2,5-cyclohexadiene-1-ol <=> 2,5-Dichloro-2,5-cyclohexadiene-1,4-diol. 2,4,5-Trichloro-2,5-cyclohexadiene-1-ol + H2O <=> 2,5-Dichloro-2,5-cyclohexadiene-1,4-diol + Hydrochloric acid (R05370, EC 3.8.1.5). Catalysed by haloalkane dehalogenase: HC341_04385.
Benzoylacetyl-CoA <=> Benzoyl-CoA. Benzoylacetyl-CoA + CoA <=> Benzoyl-CoA + Acetyl-CoA (R05506, EC 2.3.1.16). Catalysed by acetyl-CoA acyltransferase: fadI.
Urea-1-carboxylate <=> CO2. Urea-1-carboxylate + H2O <=> 2 CO2 + 2 Ammonia (R00005, EC 3.5.1.54). Catalysed by allophanate hydrolase: atzF (HC341_02810), atzF (HC341_03815).
Biuret <=> Urea-1-carboxylate. Biuret + H2O <=> Urea-1-carboxylate + Ammonia (R05563, EC 3.5.1.84). Catalysed by biuret amidohydrolase: HC341_03145.
2,5-Dichloro-4-oxohex-2-enedioate <=> 2-Chloro-3-oxoadipate. 2,5-Dichloro-4-oxohex-2-enedioate + 2 NADH + 2 H+ <=> 2-Chloro-3-oxoadipate + Hydrochloric acid + 2 NAD+ (R06848, EC 1.3.1.32). Catalysed by maleylacetate reductase: HC341_08735.
1-Hydroxymethylnaphthalene <=> 1-Naphthaldehyde. 1-Hydroxymethylnaphthalene + NAD+ <=> 1-Naphthaldehyde + NADH + H+ (R06917, EC 1.1.1.1). Catalysed by S-(hydroxymethyl)glutathione dehydrogenase / alcohol dehydrogenase: HC341_18260.
(2-Naphthyl)methanol <=> 2-Naphthaldehyde. (2-Naphthyl)methanol + NAD+ <=> 2-Naphthaldehyde + NADH + H+ (R06927, EC 1.1.1.1). Catalysed by S-(hydroxymethyl)glutathione dehydrogenase / alcohol dehydrogenase: HC341_18260.
Phenylacetonitrile <=> 2-Phenylacetamide. Phenylacetonitrile + H2O <=> 2-Phenylacetamide (R07854, EC 4.2.1.84). Catalysed by nitrile hydratase subunit alpha: HC341_03850, nthA; nitrile hydratase subunit beta: HC341_03855, nthB.
2-Phenylacetamide <=> Phenylacetic acid. 2-Phenylacetamide + H2O <=> Phenylacetic acid + Ammonia (R02540, EC 3.5.1.4). Catalysed by amidase: HC341_02470, HC341_05280.
beta-1,2,3,4,5,6-Hexachlorocyclohexane <=> beta-2,3,4,5,6-Pentachlorocyclohexanol. beta-1,2,3,4,5,6-Hexachlorocyclohexane + H2O <=> beta-2,3,4,5,6-Pentachlorocyclohexanol + Hydrochloric acid (R07669, EC 3.8.1.5). Catalysed by haloalkane dehalogenase: HC341_04385.
beta-2,3,4,5,6-Pentachlorocyclohexanol <=> beta-2,3,5,6-Tetrachloro-1,4-cyclohexanediol. beta-2,3,4,5,6-Pentachlorocyclohexanol + H2O <=> beta-2,3,5,6-Tetrachloro-1,4-cyclohexanediol + Hydrochloric acid (R07670, EC 3.8.1.5). Catalysed by haloalkane dehalogenase: HC341_04385.
Bromoxynil <=> 3,5-Dibromo-4-hydroxybenzamide. Bromoxynil + H2O <=> 3,5-Dibromo-4-hydroxybenzamide (R07780, EC 4.2.1.84). Catalysed by nitrile hydratase subunit alpha: HC341_03850, nthA; nitrile hydratase subunit beta: HC341_03855, nthB.
Benzonitrile <=> Benzamide. Benzonitrile + H2O <=> Benzamide (R05596, EC 4.2.1.84). Catalysed by nitrile hydratase subunit alpha: HC341_03850, nthA; nitrile hydratase subunit beta: HC341_03855, nthB.
Benzamide <=> Benzoate. Benzamide + H2O <=> Benzoate + Ammonia (R05590, EC 3.5.1.4). Catalysed by amidase: HC341_02470, HC341_05280.
2,4-Diamino-6-nitrotoluene <=> 2,4-Diamino-6-hydroxylaminotoluene (R08034, EC 1.12.99.6, 1.2.7.1). Catalysed by anaerobic carbon-monoxide dehydrogenase iron sulfur subunit: HC341_10835.
2,3,5-Trichloromaleylacetate <=> 2,4-Dichloro-3-oxoadipate. 2,3,5-Trichloromaleylacetate + 2 NADH + 2 H+ <=> 2,4-Dichloro-3-oxoadipate + 2 NAD+ + Hydrochloric acid (R09137, EC 1.3.1.32). Catalysed by maleylacetate reductase: HC341_08735.
2,3,5-Trichloromaleylacetate <=> 2,4-Dichloro-3-oxoadipate. 2,3,5-Trichloromaleylacetate + 2 NADPH + 2 H+ <=> 2,4-Dichloro-3-oxoadipate + 2 NADP+ + Hydrochloric acid (R09138, EC 1.3.1.32). Catalysed by maleylacetate reductase: HC341_08735.
2-Chloro-5-methylmaleylacetate <=> 5-Methylmaleylacetate. 2-Chloro-5-methylmaleylacetate + NADH + H+ <=> 5-Methylmaleylacetate + NAD+ + Hydrochloric acid (R09223, EC 1.3.1.32). Catalysed by maleylacetate reductase: HC341_08735.
5-Methylmaleylacetate <=> 2-Methyl-3-oxoadipate. 5-Methylmaleylacetate + NADH + H+ <=> 2-Methyl-3-oxoadipate + NAD+ (R09224, EC 1.3.1.32). Catalysed by maleylacetate reductase: HC341_08735.
D-erythro-3-Hydroxyaspartate <=> Glyoxylate + Glycine. D-erythro-3-Hydroxyaspartate <=> Glycine + Glyoxylate (R09718, EC 4.1.3.41). Catalysed by 3-hydroxy-D-aspartate aldolase: HC341_04380.
Oxamate <=> Ammonia + Oxalate. Oxamate + H2O <=> Oxalate + Ammonia (R11617, EC 3.5.1.126). Catalysed by oxamate amidohydrolase: HC341_01675.
3,24-Dioxocholest-4-en-26-oyl-CoA <=> 3-Oxochol-4-en-24-oyl-CoA. 3,24-Dioxocholest-4-en-26-oyl-CoA + CoA <=> 3-Oxochol-4-en-24-oyl-CoA + Propanoyl-CoA (R13467, EC 2.3.1.16). Catalysed by acetyl-CoA acyltransferase: fadI.
3,22-Dioxochol-4-en-24-oyl-CoA <=> 3-Oxopregnene-20-carboxyl-CoA. 3,22-Dioxochol-4-en-24-oyl-CoA + CoA <=> 3-Oxopregnene-20-carboxyl-CoA + Acetyl-CoA (R13471, EC 2.3.1.16). Catalysed by acetyl-CoA acyltransferase: fadI.
3-[(3aS,4S,5R,7aS)-5-Hydroxy-7a-methyl-1-oxooctahydro-1H-inden-4-yl]-3-oxopropanoyl-CoA <=> (3aS,4S,5R,7aS)-5-Hydroxy-7a-methyl-1-oxooctahydro-1H-indene-4-carboxyl-CoA + Acetyl-CoA. 3-[(3aS,4S,5R,7aS)-5-Hydroxy-7a-methyl-1-oxooctahydro-1H-inden-4-yl]-3-oxopropanoyl-CoA + CoA <=> (3aS,4S,5R,7aS)-5-Hydroxy-7a-methyl-1-oxooctahydro-1H-indene-4-carboxyl-CoA + Acetyl-CoA (R13479, EC 2.3.1.16). Catalysed by acetyl-CoA acyltransferase: fadI.
9-Carboxy-6-methyl-3,7-dioxononanoyl-CoA <=> 7-Carboxy-4-methyl-5-oxoheptanoyl-CoA. 9-Carboxy-6-methyl-3,7-dioxononanoyl-CoA + CoA <=> 7-Carboxy-4-methyl-5-oxoheptanoyl-CoA + Acetyl-CoA (R13483, EC 2.3.1.16). Catalysed by acetyl-CoA acyltransferase: fadI.
Guanidine <=> Carboxyguanidine. ATP + Guanidine + HCO3- <=> ADP + Orthophosphate + Carboxyguanidine (R13626, EC 6.3.4.26). Catalysed by urea/guanidine carboxylase: uca (HC341_02800).

Modules complete in this genome
Ectoine biosynthesis, aspartate => ectoine (M00033)
Pentose phosphate pathway, non-oxidative phase, fructose-6P => ribose-5P (M00007)
Assimilatory nitrate reduction, nitrate => ammonia (M00531)
Phosphate acetyltransferase-acetate kinase pathway, acetyl-CoA => acetate (M00579)
CAM (Crassulacean acid metabolism), dark (M00168)
Methylcitrate cycle (M00982)
